Starch and sucrose metabolism in Parahaemophilus parainfluenzae
Subsystem of 729.347 (emmamglass/Bacterial_Pathogens_GENRE_Database), a genome-scale metabolic model of Parahaemophilus parainfluenzae. It holds 17 reactions and 21 genes.
The model file names no subsystems; reactions are grouped by the subsystem or pathway that their identifiers have in BiGG, VMH, KEGG or MetaCyc, so a group may be only a fragment of its pathway.
The model names genes by KEGG entries, such as hpit:NCTC13334_01337. These are probably homologs, not this organism's own genes.

1. Protein-N(pai)-phosphohistidine:sugar N(pai)-phosphotransferase (rxn15449_c), EC 2.7.1.69
   Maltose + Protein N-pros-phosphohistidine <=> maltose-6-phosphate + Protein histidine  (cytosol)
   Genes: hpit:NCTC13334_01337 or hpr:PARA_19860

2. R06212 (rxn15604_c), EC 2.7.1.69
   Sucrose + Protein N-pros-phosphohistidine <=> 6-Phosphosucrose + Protein histidine  (cytosol)
   Genes: hpr:PARA_09670

3. Beta-Fructofuranosidase (rxn30018_c), EC 3.2.1.26
   H2O + 6-Phosphosucrose <=> D-glucose-6-phosphate + D-Fructose  (cytosol)
   Genes: hpr:PARA_15170

4. Sucrose-Phosphatase (rxn31919_c), EC 3.1.3.24
   H2O + 6-Phosphosucrose => Phosphate + Sucrose  (cytosol)
   Genes: nhl:Nhal_2558

5. R06088 (rxn28256_c), EC 3.2.1.20, 3.2.1.26, 3.2.1.48
   H2O + Sucrose <=> ALPHA-D-GLUCOSE + FRUCTOSE  (cytosol)
   Genes: hpr:PARA_15170

6. Hexokinase (rxn38344_c), EC 2.7.1.1, 2.7.1.4
   ATP + FRUCTOSE <=> ADP + H+ + 6-O-phosphonato-beta-D-fructofuranose  (cytosol)
   Genes: hpr:PARA_15180

7. rxn11965 (rxn11965_c), EC 2.7.1.69
   TRHL + Protein N-pros-phosphohistidine <=> Trehalose 6-phosphate + Protein histidine  (cytosol)
   Genes: hpr:PARA_19860

8. UDP glucuronic epimerase (rxn38824_c), EC 5.1.3.6
   UDPglucuronate <=> UDPgalacturonate  (cytosol)
   Genes: deo:CAY53_10930

9. Glycoside Hydrolase Family 77 Protein, Located In Cytosol (rxn34307_c), EC 2.4.1.25
   Maltose <=> D-Glucose + Amylose  (cytosol)
   Genes: hpr:PARA_15510 or hpr:PARA_18940

10. D-Glucoside glucohydrolase (rxn06403_c), EC 3.2.1.21
   D-Glucoside + H2O <=> ROH + D-Glucose  (cytosol)
   Genes: now:GBF35_11770

11. 1,4-alpha-D-Glucan:orthophosphate alpha-D-glucosyltransferase (rxn31426_c), EC 2.4.1.1
   Glucose-1-phosphate + Amylose <=> Phosphate + Starch  (cytosol)
   Genes: hpr:PARA_15510 or hpr:PARA_15560 or hpr:PARA_18930 or pfu:PF1108 or hpr:PARA_15530 or hpr:PARA_18940

12. Cellobiose Glucohydrolase (rxn33580_c), EC 3.2.1.21
   CELB + H2O <=> 2 beta-D-Glucose  (cytosol)
   Genes: now:GBF35_11770

13. 1,4-alpha-D-glucan glucohydrolase (rxn37973_c), EC 3.2.1.21, 3.2.1.3
   H2O => beta-D-Glucose  (cytosol)
   Genes: now:GBF35_11770

14. D-xylose xylohydrolase (rxn15194_c), EC 3.2.1.37
   H2O => beta-D-Xylose  (cytosol)
   Genes: byl:A4V09_02040 or hol:HORIV_58920 or byl:A4V09_16215

15. Adenosine Diphosphate Glucose Pyrophosphorylase (rxn19776_c), EC 2.7.7.27
   ATP + Glucose-1-phosphate => ADPglucose + PPi  (cytosol)
   Genes: hpit:NCTC13334_01554

16. beta-D-Glucose 1-phosphate 1,6-phosphomutase (rxn01967_c), EC 5.4.2.6
   beta-D-Glucose 1-phosphate <=> beta-D-Glucose 6-phosphate  (cytosol)
   Genes: mgk:FSB76_05380

17. UDP-glucose:glycogen 4-alpha-D-glucosyltransferase (rxn05800_c), EC 2.4.1.11, 2.4.1.12, 2.4.1.168
   UDP => UDP-glucose  (cytosol)
   Genes: say:TPY_1410 or pgo:FSB84_11040